Nicotinate and nicotinamide metabolism in Latilactobacillus sakei
Subsystem of Latilactobacillus_sakei_ELA214065__testmultiplegenomes_RAST_fbamodel_SEED_model (TheMEMOLab/SalmonMicrobialGenomeAtlas_SMGA), a genome-scale metabolic model of Latilactobacillus sakei. It holds 9 reactions and 6 genes.
The model file names no subsystems; reactions are grouped by the subsystem or pathway that their identifiers have in BiGG, VMH, KEGG or MetaCyc, so a group may be only a fragment of its pathway.

1. ATP:NAD+ 2'-phosphotransferase (rxn00077_c0), EC 2.7.1.23
   ATP + NAD <=> NADP + ADP + H+  (cytosol_0)
   Genes: Latilactobacillus_sakei_ELA214065__testmultiplegenomes.RAST.CDS.1448

2. N-Ribosylnicotinamide:orthophosphate ribosyltransferase (rxn01646_c0), EC 2.4.2.1
   Phosphate + N-Ribosylnicotinamide <=> H+ + Nicotinamide + Ribose 1-phosphate  (cytosol_0)
   Genes: Latilactobacillus_sakei_ELA214065__testmultiplegenomes.RAST.CDS.360

3. Nicotinamide amidohydrolase (rxn00938_c0), EC 3.5.1.19, 3.5.1.4
   H2O + Nicotinamide => NH3 + Niacin  (cytosol_0)
   Genes: Latilactobacillus_sakei_ELA214065__testmultiplegenomes.RAST.CDS.547

4. nicotinic acid mononucleotide pyrophosphorylase (rxn08981_c0), EC 2.4.2.11, 6.3.4.21
   H2O + ATP + PRPP + Niacin => ADP + Phosphate + PPi + H+ + Nicotinate ribonucleotide  (cytosol_0)
   Genes: Latilactobacillus_sakei_ELA214065__testmultiplegenomes.RAST.CDS.1583

5. ATP:nicotinamide-nucleotide adenylyltransferase (rxn02155_c0), EC 2.7.7.1, 2.7.7.18
   ATP + Nicotinate ribonucleotide <=> PPi + Deamido-NAD  (cytosol_0)
   Genes: Latilactobacillus_sakei_ELA214065__testmultiplegenomes.RAST.CDS.1397

6. deamido NAD plus ammonia ligase AMP forming (rxn00138_c0), EC 6.3.1.5, 6.3.5.1
   ATP + NH3 + Deamido-NAD => NAD + PPi + AMP + 2 H+  (cytosol_0)
   Genes: Latilactobacillus_sakei_ELA214065__testmultiplegenomes.RAST.CDS.1582

7. Nicotinate D ribonucleotide diphosphate phosphoribosyltransferase (rxn01265_c0), EC 2.4.2.11
   PPi + Nicotinate ribonucleotide <=> PRPP + Niacin  (cytosol_0)
   Genes: Latilactobacillus_sakei_ELA214065__testmultiplegenomes.RAST.CDS.1583

8. Nicotinate D-ribonucleoside:orthophosphate ribosyltransferase (rxn01647_c0), EC 2.4.2.1
   Phosphate + Nicotinate D-ribonucleoside <=> H+ + Niacin + Ribose 1-phosphate  (cytosol_0)
   Genes: Latilactobacillus_sakei_ELA214065__testmultiplegenomes.RAST.CDS.360

9. ATP:nicotinamide-nucleotide adenylyltransferase (rxn00105_c0), EC 2.7.7.1, 2.7.7.18
   ATP + Nicotinamide ribonucleotide => NAD + PPi  (cytosol_0)
   Genes: Latilactobacillus_sakei_ELA214065__testmultiplegenomes.RAST.CDS.1397